Fatty acid metabolism - Capnocytophaga sp. FDAARGOS_737
KEGG pathway capf01212
Organism: Capnocytophaga sp. FDAARGOS_737 (Prokaryotes > Bacteria > Bacteroidota > Capnocytophaga)
Projected from a reference pathway through KEGG orthologs, so not all of it need apply to this organism.
Only part of this genome's gene assignments is listed here.
Class: Pathway map

Fatty acid biosynthesis, elongation (module M00083, complete in this genome):
1) Acetyl-[acyl-carrier protein] + Malonyl-[acyl-carrier protein] => Acetoacetyl-[acp]. Acetyl-[acyl-carrier protein] + Malonyl-[acyl-carrier protein] <=> Acetoacetyl-[acp] + CO2 + Acyl-carrier protein (R04355, EC 2.3.1.179, 2.3.1.41). Catalysed by 3-oxoacyl-[acyl-carrier-protein] synthase I: FOC45_10350, FOC45_11185; 3-oxoacyl-[acyl-carrier-protein] synthase II: fabF (FOC45_09390), FOC45_09405, FOC45_10505.
2) Acetoacetyl-[acp] => (3R)-3-Hydroxybutanoyl-[acyl-carrier protein]. (3R)-3-Hydroxybutanoyl-[acyl-carrier protein] + NADP+ <=> Acetoacetyl-[acp] + NADPH + H+ (R04533, EC 1.1.1.100). Catalysed by 3-oxoacyl-[acyl-carrier protein] reductase: fabG (FOC45_02785), fabG (FOC45_10830).
3) (3R)-3-Hydroxybutanoyl-[acyl-carrier protein] => But-2-enoyl-[acyl-carrier protein]. (3R)-3-Hydroxybutanoyl-[acyl-carrier protein] <=> But-2-enoyl-[acyl-carrier protein] + H2O (R04428, EC 4.2.1.59). Catalysed by 3-hydroxyacyl-[acyl-carrier-protein] dehydratase: FOC45_07525; UDP-3-O-[3-hydroxymyristoyl] N-acetylglucosamine deacetylase / 3-hydroxyacyl-[acyl-carrier-protein] dehydratase: FOC45_08185.
4) But-2-enoyl-[acyl-carrier protein] => Butyryl-[acp]. Butyryl-[acp] + NAD+ <=> But-2-enoyl-[acyl-carrier protein] + NADH + H+ (R04429, EC 1.3.1.9). Catalysed by enoyl-[acyl-carrier protein] reductase I: FOC45_02685; enoyl-[acyl-carrier protein] reductase II: FOC45_04865. Alternatively: Butyryl-[acp] + NADP+ <=> But-2-enoyl-[acyl-carrier protein] + NADPH + H+ (R04430, EC 1.3.1.10). Catalysed by enoyl-[acyl-carrier protein] reductase I: FOC45_02685.
5) Butyryl-[acp] + Malonyl-[acyl-carrier protein] => 3-Oxohexanoyl-[acp]. Butyryl-[acp] + Malonyl-[acyl-carrier protein] <=> 3-Oxohexanoyl-[acp] + CO2 + Acyl-carrier protein (R04952, EC 2.3.1.179, 2.3.1.41). Catalysed by 3-oxoacyl-[acyl-carrier-protein] synthase I: FOC45_10350, FOC45_11185; 3-oxoacyl-[acyl-carrier-protein] synthase II: fabF, FOC45_09405, FOC45_10505.
6) 3-Oxohexanoyl-[acp] => (3R)-3-Hydroxyhexanoyl-[acyl-carrier protein]. (3R)-3-Hydroxyhexanoyl-[acyl-carrier protein] + NADP+ <=> 3-Oxohexanoyl-[acp] + NADPH + H+ (R04953, EC 1.1.1.100). Catalysed by 3-oxoacyl-[acyl-carrier protein] reductase: fabG.
7) (3R)-3-Hydroxyhexanoyl-[acyl-carrier protein] => trans-Hex-2-enoyl-[acp]. (3R)-3-Hydroxyhexanoyl-[acyl-carrier protein] <=> trans-Hex-2-enoyl-[acp] + H2O (R04954, EC 4.2.1.59). Catalysed by 3-hydroxyacyl-[acyl-carrier-protein] dehydratase: FOC45_07525; UDP-3-O-[3-hydroxymyristoyl] N-acetylglucosamine deacetylase / 3-hydroxyacyl-[acyl-carrier-protein] dehydratase: FOC45_08185.
8) trans-Hex-2-enoyl-[acp] => Hexanoyl-[acp]. Hexanoyl-[acp] + NAD+ <=> trans-Hex-2-enoyl-[acp] + NADH + H+ (R04955, EC 1.3.1.9). Catalysed by enoyl-[acyl-carrier protein] reductase I: FOC45_02685; enoyl-[acyl-carrier protein] reductase II: FOC45_04865. Alternatively: Hexanoyl-[acp] + NADP+ <=> trans-Hex-2-enoyl-[acp] + NADPH + H+ (R04956, EC 1.3.1.10). Catalysed by enoyl-[acyl-carrier protein] reductase I: FOC45_02685.
9) Hexanoyl-[acp] + Malonyl-[acyl-carrier protein] => 3-Oxooctanoyl-[acp]. Hexanoyl-[acp] + Malonyl-[acyl-carrier protein] <=> 3-Oxooctanoyl-[acp] + CO2 + Acyl-carrier protein (R04957, EC 2.3.1.179, 2.3.1.41). Catalysed by 3-oxoacyl-[acyl-carrier-protein] synthase I: FOC45_10350, FOC45_11185; 3-oxoacyl-[acyl-carrier-protein] synthase II: fabF, FOC45_09405, FOC45_10505.
10) 3-Oxooctanoyl-[acp] => (3R)-3-Hydroxyoctanoyl-[acyl-carrier protein]. (3R)-3-Hydroxyoctanoyl-[acyl-carrier protein] + NADP+ <=> 3-Oxooctanoyl-[acp] + NADPH + H+ (R04536, EC 1.1.1.100). Catalysed by 3-oxoacyl-[acyl-carrier protein] reductase: fabG.
11) (3R)-3-Hydroxyoctanoyl-[acyl-carrier protein] => trans-Oct-2-enoyl-[acp]. (3R)-3-Hydroxyoctanoyl-[acyl-carrier protein] <=> trans-Oct-2-enoyl-[acp] + H2O (R04537, EC 4.2.1.59). Catalysed by 3-hydroxyacyl-[acyl-carrier-protein] dehydratase: FOC45_07525; UDP-3-O-[3-hydroxymyristoyl] N-acetylglucosamine deacetylase / 3-hydroxyacyl-[acyl-carrier-protein] dehydratase: FOC45_08185.
12) trans-Oct-2-enoyl-[acp] => Octanoyl-[acp]. Octanoyl-[acp] + NAD+ <=> trans-Oct-2-enoyl-[acp] + NADH + H+ (R04958, EC 1.3.1.9). Catalysed by enoyl-[acyl-carrier protein] reductase I: FOC45_02685; enoyl-[acyl-carrier protein] reductase II: FOC45_04865. Alternatively: Octanoyl-[acp] + NADP+ <=> trans-Oct-2-enoyl-[acp] + NADPH + H+ (R04959, EC 1.3.1.10). Catalysed by enoyl-[acyl-carrier protein] reductase I: FOC45_02685.
13) Octanoyl-[acp] + Malonyl-[acyl-carrier protein] => 3-Oxodecanoyl-[acp]. Octanoyl-[acp] + Malonyl-[acyl-carrier protein] <=> 3-Oxodecanoyl-[acp] + CO2 + Acyl-carrier protein (R04960, EC 2.3.1.179, 2.3.1.41). Catalysed by 3-oxoacyl-[acyl-carrier-protein] synthase I: FOC45_10350, FOC45_11185; 3-oxoacyl-[acyl-carrier-protein] synthase II: fabF, FOC45_09405, FOC45_10505.
14) 3-Oxodecanoyl-[acp] => (3R)-3-Hydroxydecanoyl-[acyl-carrier protein]. (3R)-3-Hydroxydecanoyl-[acyl-carrier protein] + NADP+ <=> 3-Oxodecanoyl-[acp] + NADPH (R04534, EC 1.1.1.100). Catalysed by 3-oxoacyl-[acyl-carrier protein] reductase: fabG.
15) (3R)-3-Hydroxydecanoyl-[acyl-carrier protein] => trans-Dec-2-enoyl-[acp]. (3R)-3-Hydroxydecanoyl-[acyl-carrier protein] <=> trans-Dec-2-enoyl-[acp] + H2O (R04535, EC 4.2.1.59). Catalysed by 3-hydroxyacyl-[acyl-carrier-protein] dehydratase: FOC45_07525; UDP-3-O-[3-hydroxymyristoyl] N-acetylglucosamine deacetylase / 3-hydroxyacyl-[acyl-carrier-protein] dehydratase: FOC45_08185.
16) trans-Dec-2-enoyl-[acp] => Decanoyl-[acp]. Decanoyl-[acp] + NAD+ <=> trans-Dec-2-enoyl-[acp] + NADH + H+ (R04961, EC 1.3.1.9). Catalysed by enoyl-[acyl-carrier protein] reductase I: FOC45_02685; enoyl-[acyl-carrier protein] reductase II: FOC45_04865. Alternatively: Decanoyl-[acp] + NADP+ <=> trans-Dec-2-enoyl-[acp] + NADPH + H+ (R04962, EC 1.3.1.10). Catalysed by enoyl-[acyl-carrier protein] reductase I: FOC45_02685.
17) Decanoyl-[acp] + Malonyl-[acyl-carrier protein] => 3-Oxododecanoyl-[acp]. Decanoyl-[acp] + Malonyl-[acyl-carrier protein] <=> 3-Oxododecanoyl-[acp] + CO2 + Acyl-carrier protein (R04963, EC 2.3.1.179, 2.3.1.41). Catalysed by 3-oxoacyl-[acyl-carrier-protein] synthase I: FOC45_10350, FOC45_11185; 3-oxoacyl-[acyl-carrier-protein] synthase II: fabF, FOC45_09405, FOC45_10505.
18) 3-Oxododecanoyl-[acp] => (3R)-3-Hydroxydodecanoyl-[acyl-carrier protein]. (3R)-3-Hydroxydodecanoyl-[acyl-carrier protein] + NADP+ <=> 3-Oxododecanoyl-[acp] + NADPH + H+ (R04964, EC 1.1.1.100). Catalysed by 3-oxoacyl-[acyl-carrier protein] reductase: fabG.
19) (3R)-3-Hydroxydodecanoyl-[acyl-carrier protein] => trans-Dodec-2-enoyl-[acp]. (3R)-3-Hydroxydodecanoyl-[acyl-carrier protein] <=> trans-Dodec-2-enoyl-[acp] + H2O (R04965, EC 4.2.1.59). Catalysed by 3-hydroxyacyl-[acyl-carrier-protein] dehydratase: FOC45_07525; UDP-3-O-[3-hydroxymyristoyl] N-acetylglucosamine deacetylase / 3-hydroxyacyl-[acyl-carrier-protein] dehydratase: FOC45_08185.
20) trans-Dodec-2-enoyl-[acp] => Dodecanoyl-[acyl-carrier protein]. Dodecanoyl-[acyl-carrier protein] + NAD+ <=> trans-Dodec-2-enoyl-[acp] + NADH + H+ (R04724, EC 1.3.1.9). Catalysed by enoyl-[acyl-carrier protein] reductase I: FOC45_02685; enoyl-[acyl-carrier protein] reductase II: FOC45_04865. Alternatively: Dodecanoyl-[acyl-carrier protein] + NADP+ <=> trans-Dodec-2-enoyl-[acp] + NADPH + H+ (R04725, EC 1.3.1.10). Catalysed by enoyl-[acyl-carrier protein] reductase I: FOC45_02685.
21) Dodecanoyl-[acyl-carrier protein] + Malonyl-[acyl-carrier protein] => 3-Oxotetradecanoyl-[acp]. Dodecanoyl-[acyl-carrier protein] + Malonyl-[acyl-carrier protein] <=> 3-Oxotetradecanoyl-[acp] + CO2 + Acyl-carrier protein (R04726, EC 2.3.1.179, 2.3.1.41). Catalysed by 3-oxoacyl-[acyl-carrier-protein] synthase I: FOC45_10350, FOC45_11185; 3-oxoacyl-[acyl-carrier-protein] synthase II: fabF, FOC45_09405, FOC45_10505.
22) 3-Oxotetradecanoyl-[acp] => (3R)-3-Hydroxytetradecanoyl-[acyl-carrier protein]. (3R)-3-Hydroxytetradecanoyl-[acyl-carrier protein] + NADP+ <=> 3-Oxotetradecanoyl-[acp] + NADPH + H+ (R04566, EC 1.1.1.100). Catalysed by 3-oxoacyl-[acyl-carrier protein] reductase: fabG.
23) (3R)-3-Hydroxytetradecanoyl-[acyl-carrier protein] => trans-Tetradec-2-enoyl-[acp]. (3R)-3-Hydroxytetradecanoyl-[acyl-carrier protein] <=> trans-Tetradec-2-enoyl-[acp] + H2O (R04568, EC 4.2.1.59). Catalysed by 3-hydroxyacyl-[acyl-carrier-protein] dehydratase: FOC45_07525; UDP-3-O-[3-hydroxymyristoyl] N-acetylglucosamine deacetylase / 3-hydroxyacyl-[acyl-carrier-protein] dehydratase: FOC45_08185.
24) trans-Tetradec-2-enoyl-[acp] => Tetradecanoyl-[acp]. Tetradecanoyl-[acp] + NAD+ <=> trans-Tetradec-2-enoyl-[acp] + NADH + H+ (R04966, EC 1.3.1.9). Catalysed by enoyl-[acyl-carrier protein] reductase I: FOC45_02685; enoyl-[acyl-carrier protein] reductase II: FOC45_04865. Alternatively: Tetradecanoyl-[acp] + NADP+ <=> trans-Tetradec-2-enoyl-[acp] + NADPH + H+ (R04967, EC 1.3.1.10). Catalysed by enoyl-[acyl-carrier protein] reductase I: FOC45_02685.
25) Tetradecanoyl-[acp] + Malonyl-[acyl-carrier protein] => 3-Oxohexadecanoyl-[acp]. Tetradecanoyl-[acp] + Malonyl-[acyl-carrier protein] <=> 3-Oxohexadecanoyl-[acp] + CO2 + Acyl-carrier protein (R04968, EC 2.3.1.179, 2.3.1.41). Catalysed by 3-oxoacyl-[acyl-carrier-protein] synthase I: FOC45_10350, FOC45_11185; 3-oxoacyl-[acyl-carrier-protein] synthase II: fabF, FOC45_09405, FOC45_10505.
26) 3-Oxohexadecanoyl-[acp] => (3R)-3-Hydroxypalmitoyl-[acyl-carrier protein]. (3R)-3-Hydroxypalmitoyl-[acyl-carrier protein] + NADP+ <=> 3-Oxohexadecanoyl-[acp] + NADPH + H+ (R04543, EC 1.1.1.100). Catalysed by 3-oxoacyl-[acyl-carrier protein] reductase: fabG.
27) (3R)-3-Hydroxypalmitoyl-[acyl-carrier protein] => trans-Hexadec-2-enoyl-[acp]. (3R)-3-Hydroxypalmitoyl-[acyl-carrier protein] <=> trans-Hexadec-2-enoyl-[acp] + H2O (R04544, EC 4.2.1.59). Catalysed by 3-hydroxyacyl-[acyl-carrier-protein] dehydratase: FOC45_07525; UDP-3-O-[3-hydroxymyristoyl] N-acetylglucosamine deacetylase / 3-hydroxyacyl-[acyl-carrier-protein] dehydratase: FOC45_08185.
28) trans-Hexadec-2-enoyl-[acp] => Hexadecanoyl-[acp]. Hexadecanoyl-[acp] + NAD+ <=> trans-Hexadec-2-enoyl-[acp] + NADH + H+ (R04969, EC 1.3.1.9). Catalysed by enoyl-[acyl-carrier protein] reductase I: FOC45_02685; enoyl-[acyl-carrier protein] reductase II: FOC45_04865. Alternatively: Hexadecanoyl-[acp] + NADP+ <=> trans-Hexadec-2-enoyl-[acp] + NADPH + H+ (R04970, EC 1.3.1.10). Catalysed by enoyl-[acyl-carrier protein] reductase I: FOC45_02685.

Fatty acid biosynthesis, initiation (module M00082, complete in this genome):
1) Acetyl-CoA => Malonyl-CoA. ATP + Acetyl-CoA + HCO3- <=> ADP + Orthophosphate + Malonyl-CoA (R00742, EC 6.4.1.2). Catalysed by acetyl-CoA carboxylase, biotin carboxylase subunit: accC (FOC45_02485); acetyl-CoA carboxylase carboxyl transferase subunit alpha: FOC45_02735; acetyl-CoA carboxylase carboxyl transferase subunit beta: FOC45_10435; acetyl-CoA carboxylase biotin carboxyl carrier protein: accB (FOC45_02480).
2) Malonyl-CoA => Malonyl-[acyl-carrier protein]. Malonyl-CoA + Acyl-carrier protein <=> CoA + Malonyl-[acyl-carrier protein] (R01626, EC 2.3.1.39). Catalysed by [acyl-carrier-protein] S-malonyltransferase: fabD (FOC45_02765).
3) From the substrate of step 1: Acetyl-CoA => Acetyl-[acyl-carrier protein]. Reaction R01624.
4) Acetyl-[acyl-carrier protein] + Malonyl-[acyl-carrier protein] => Acetoacetyl-[acp]. Reaction R04355 (FOC45_10350, FOC45_11185, fabF, FOC45_09405, FOC45_10505), as in step 1 of module M00083.
* Alternative to steps 3-4: Acetyl-CoA + Malonyl-[acyl-carrier protein] => Acetoacetyl-[acp]. Acetyl-CoA + Malonyl-[acyl-carrier protein] <=> Acetoacetyl-[acp] + CoA + CO2 (R10707, EC 2.3.1.180). Catalysed by 3-oxoacyl-[acyl-carrier-protein] synthase III: fabH (FOC45_01655), fabH (FOC45_02475).

Further reactions:
* Hexadecanoic acid => Palmitoyl-CoA. ATP + Hexadecanoic acid + CoA <=> AMP + Palmitoyl-CoA + Diphosphate (R01280, EC 6.2.1.3). Catalysed by long-chain-fatty-acid---CoA ligase: FOC45_02540, FOC45_07930.
* Hexadecanoyl-[acp] => 3-Oxostearoyl-[acp]. Hexadecanoyl-[acp] + Malonyl-[acyl-carrier protein] <=> 3-Oxostearoyl-[acp] + Acyl-carrier protein + CO2 (R07762, EC 2.3.1.179, 2.3.1.41). Catalysed by 3-oxoacyl-[acyl-carrier-protein] synthase I: FOC45_10350, FOC45_11185; 3-oxoacyl-[acyl-carrier-protein] synthase II: fabF, FOC45_09405, FOC45_10505.
* 3-Oxostearoyl-[acp] => (3R)-3-Hydroxyoctadecanoyl-[acyl-carrier protein]. 3-Oxostearoyl-[acp] + NADPH + H+ <=> (3R)-3-Hydroxyoctadecanoyl-[acyl-carrier protein] + NADP+ (R07763, EC 1.1.1.100). Catalysed by 3-oxoacyl-[acyl-carrier protein] reductase: fabG.
* (3R)-3-Hydroxyoctadecanoyl-[acyl-carrier protein] => (2E)-Octadecenoyl-[acp]. (3R)-3-Hydroxyoctadecanoyl-[acyl-carrier protein] <=> (2E)-Octadecenoyl-[acp] + H2O (R07764, EC 2.3.1.-, 4.2.1.-). Catalysed by 3-hydroxyacyl-[acyl-carrier-protein] dehydratase: FOC45_07525.
* (2E)-Octadecenoyl-[acp] => Octadecanoyl-[acyl-carrier protein]. (2E)-Octadecenoyl-[acp] + NADH + H+ <=> Octadecanoyl-[acyl-carrier protein] + NAD+ (R07765, EC 1.3.1.9). Catalysed by enoyl-[acyl-carrier protein] reductase I: FOC45_02685; enoyl-[acyl-carrier protein] reductase II: FOC45_04865.

Modules complete in this genome:
* beta-Oxidation, acyl-CoA synthesis (M00086)
* Fatty acid biosynthesis, initiation (M00082)
* Fatty acid biosynthesis, elongation (M00083)
